One subsystem of Genome-scale model of Yarrowia lipolytica W29 (yhong075-sketch/iyali26_gem), a genome-scale metabolic model of Yarrowia lipolytica: 32 reactions.

1. 1D-myo-inositol 1,3,4,5,6-pentakisphosphate diffusion
   myo-inositol 1,3,4,5,6-pentakisphosphate [cytoplasm] <-> myo-inositol 1,3,4,5,6-pentakisphosphate [nucleus]

2. 2-oxoglutarate transport
   2-oxoglutarate [cytoplasm] <-> 2-oxoglutarate [nucleus]

3. acetate transport
   acetate [cytoplasm] <-> acetate [nucleus]

4. acetyl-CoA transport
   acetyl-CoA [cytoplasm] <-> acetyl-CoA [nucleus]

5. ADP transport
   ADP [cytoplasm] <-> ADP [nucleus]

6. AMP transport
   AMP [nucleus] <-> AMP [cytoplasm]

7. ATP diffusion
   ATP [cytoplasm] <-> ATP [nucleus]

8. bicarbonate formation
   H2O + CO2 <-> H+_p+1 + bicarbonate  (nucleus)

9. bicarbonate transport
   bicarbonate [cytoplasm] <-> bicarbonate [nucleus]

10. H+ diffusion
   H+_p+1 [cytoplasm] <-> H+_p+1 [nucleus]

11. CDP transport
   CDP [cytoplasm] <-> CDP [nucleus]

12. CO2 transport
   CO2 [nucleus] <-> CO2 [cytoplasm]

13. coenzyme A transport
   CoA [cytoplasm] <-> CoA [nucleus]

14. dADP transport
   dADP [cytoplasm] <-> dADP [nucleus]

15. dCDP transport
   dCDP [cytoplasm] <-> dCDP [nucleus]

16. deamino-NAD+ diffusion
   deamido-NAD(+) [cytoplasm] <-> deamido-NAD(+) [nucleus]

17. dGDP transport
   dGDP [cytoplasm] <-> dGDP [nucleus]

18. dUDP diffusion
   dUDP [cytoplasm] <-> dUDP [nucleus]

19. dUMP transport
   dUMP [cytoplasm] <-> dUMP [nucleus]

20. GDP transport
   GDP [cytoplasm] <-> GDP [nucleus]

21. hydrogen peroxide transport
   hydrogen peroxide [cytoplasm] <-> hydrogen peroxide [nucleus]

22. inositol hexakisphosphate transport
   myo-inositol hexakisphosphate [cytoplasm] <-> myo-inositol hexakisphosphate [nucleus]

23. L-glutamate transport
   L-glutamate [cytoplasm] <-> L-glutamate [nucleus]

24. L-glutamine transport
   L-glutamine [cytoplasm] <-> L-glutamine [nucleus]

25. nicotinamide diffusion
   nicotinamide [cytoplasm] <-> nicotinamide [nucleus]

26. NMN transport
   NMN [cytoplasm] <-> NMN [nucleus]

27. UMP transport
   UMP [cytoplasm] <-> UMP [nucleus]

28. water diffusion
   H2O [cytoplasm] <-> H2O [nucleus]

29. 1-phosphatidyl-1D-myo-inositol 4,5-bisphosphate transport, nucleus-cytoplasm
   1-phosphatidyl-1D-myo-inositol 4,5-bisphosphate [nucleus] <-> 1-phosphatidyl-1D-myo-inositol 4,5-bisphosphate [cytoplasm]

30. diglyceride transport, nucleus-cytoplasm
   diglyceride [nucleus] <-> diglyceride [cytoplasm]

31. S_Adenosyl_L_methionine transport
   S Adenosyl L methionine [nucleus] <-> S Adenosyl L methionine [cytoplasm]

32. S_Adenosyl_L_homocysteine transport
   S Adenosyl L homocysteine [nucleus] <-> S Adenosyl L homocysteine [cytoplasm]

Subsystem: Transport, nucleus